A KEGG organism pathway
Organism: Acinetobacter sp. C32I
Genes are placed on KEGG's reference pathway by orthology. The organism may not use every step.
Only part of this genome's gene assignments is listed here.

Reactions
2-Dehydro-3-deoxy-D-arabino-heptonate 7-phosphate => 3-Dehydroquinate. 2-Dehydro-3-deoxy-D-arabino-heptonate 7-phosphate <=> 3-Dehydroquinate + Orthophosphate (R03083, EC 4.2.3.4). Catalysed by 3-dehydroquinate synthase: aroB (NDN13_12930).
Chorismate => Anthranilate. Chorismate + Ammonia <=> Anthranilate + Pyruvate + H2O (R00985, EC 4.1.3.27). Catalysed by anthranilate synthase component I: trpE (NDN13_15960).
Chorismate => Anthranilate. Chorismate + L-Glutamine <=> Anthranilate + Pyruvate + L-Glutamate (R00986, EC 4.1.3.27). Catalysed by anthranilate synthase component I: trpE.
Phenylpyruvate <=> L-Phenylalanine. L-Phenylalanine + 2-Oxoglutarate <=> Phenylpyruvate + L-Glutamate (R00694, EC 2.6.1.9). Catalysed by histidinol-phosphate aminotransferase: hisC (NDN13_10840).
3-(4-Hydroxyphenyl)pyruvate <=> L-Tyrosine. L-Tyrosine + 2-Oxoglutarate <=> 3-(4-Hydroxyphenyl)pyruvate + L-Glutamate (R00734, EC 2.6.1.9). Catalysed by histidinol-phosphate aminotransferase: hisC.

Name of this pathway: Phenylalanine, tyrosine and tryptophan biosynthesis - Acinetobacter sp. C32I
KEGG pathway accx00400
Class: Metabolism > Amino acid metabolism
